L-ornithine degradation II (Stickland reaction) in an organism or community that the file does not name
Subsystem of TRUNC_100 (petemeng/metagenomics-best-practices), a genome-scale metabolic model of an organism or community that the file does not name. It holds 6 reactions and 3 genes.

1. glutamine racemase, EC 5.1.1.10, 5.1.1.1
   L-Glutamine <=> D-Glutamine  (cytosol)
   Genes: TRUNC_100__k141_3299_56 or TRUNC_100__k141_50134_106
   KEGG R00579; MetaNetX MNXR106589

2. serine racemase, EC 5.1.1.10, 5.1.1.1
   L-Serine <=> D-Serine  (cytosol)
   Genes: TRUNC_100__k141_3299_56 or TRUNC_100__k141_50134_106
   KEGG R00589; MetaNetX MNXR104348

3. ornithine racemase, EC 5.1.1.10, 5.1.1.1
   Ornithine <=> D-Ornithine  (cytosol)
   Genes: TRUNC_100__k141_3299_56 or TRUNC_100__k141_50134_106
   KEGG R00672; MetaNetX MNXR106636

4. 2-Amino-3-mercaptopropionic acid racemase, EC 5.1.1.10, 5.1.1.1
   L-Cysteine <=> D-Cysteine  (cytosol)
   Genes: TRUNC_100__k141_3299_56 or TRUNC_100__k141_50134_106
   KEGG R00903; MetaNetX MNXR106740

5. Carbamoyl-phosphate:L-ornithine carbamoyltransferase, EC 2.1.3.3
   Carbamoylphosphate + Ornithine => H+ + Phosphate + Citrulline  (cytosol)
   Genes: TRUNC_100__k141_50134_85
   KEGG R01398; MetaNetX MNXR102137

6. amino-acid racemase, EC 5.1.1.10, 5.1.1.1
   L-Amino acid <=> D-Amino acid  (cytosol)
   Genes: TRUNC_100__k141_3299_56 or TRUNC_100__k141_50134_106
   KEGG R01265; MetaNetX MNXR106895

Genes: TRUNC_100__k141_3299_56, TRUNC_100__k141_50134_106, TRUNC_100__k141_50134_85